Pathway: Biosynthesis of cofactors - Candidatus Thiodictyon syntrophicum (part 1 of 2)
KEGG pathway tsy01240
Organism: Candidatus Thiodictyon syntrophicum (Prokaryotes > Bacteria > other Gammaproteobacteria > Thiodictyon)
Projected from a reference pathway through KEGG orthologs, so not all of it need apply to this organism.
Only part of this genome's gene assignments is listed here.
Class: Pathway map

[Heme biosynthesis, plants and bacteria, glutamate => heme (module M00121, complete in this genome)]
Step 1: L-Glutamate => L-Glutamyl-tRNA(Glu). tRNA(Glu) + L-Glutamate + ATP <=> L-Glutamyl-tRNA(Glu) + Diphosphate + AMP (R05578, EC 6.1.1.17). Catalysed by glutamyl-tRNA synthetase: THSYN_04640.
Step 2: L-Glutamyl-tRNA(Glu) => (S)-4-Amino-5-oxopentanoate. L-Glutamyl-tRNA(Glu) + NADPH + H+ <=> (S)-4-Amino-5-oxopentanoate + tRNA(Glu) + NADP+ (R04109, EC 1.2.1.70). Catalysed by glutamyl-tRNA reductase: THSYN_27425.
Step 3: (S)-4-Amino-5-oxopentanoate => 5-Aminolevulinate. 5-Aminolevulinate <=> (S)-4-Amino-5-oxopentanoate (R02272, EC 5.4.3.8). Catalysed by glutamate-1-semialdehyde 2,1-aminomutase: THSYN_03820.
Step 4: 5-Aminolevulinate => Porphobilinogen. 2 5-Aminolevulinate <=> Porphobilinogen + 2 H2O (R00036, EC 4.2.1.24). Catalysed by porphobilinogen synthase: THSYN_25610.
Step 5: Porphobilinogen => Hydroxymethylbilane. 4 Porphobilinogen + H2O <=> Hydroxymethylbilane + 4 Ammonia (R00084, EC 2.5.1.61). Catalysed by hydroxymethylbilane synthase: THSYN_05585.
Step 6: Hydroxymethylbilane => Uroporphyrinogen III. Hydroxymethylbilane <=> Uroporphyrinogen III + H2O (R03165, EC 4.2.1.75). Catalysed by uroporphyrinogen-III synthase: THSYN_05590.
Step 7: Uroporphyrinogen III => Coproporphyrinogen III. Uroporphyrinogen III <=> Coproporphyrinogen III + 4 CO2 (R03197, EC 4.1.1.37). Catalysed by uroporphyrinogen decarboxylase: THSYN_12760, THSYN_29260.
Step 8: Coproporphyrinogen III => Protoporphyrinogen IX. Coproporphyrinogen III + Oxygen <=> Protoporphyrinogen IX + 2 CO2 + 2 H2O (R03220, EC 1.3.3.3). Catalysed by coproporphyrinogen III oxidase: THSYN_12625. Alternatively: Coproporphyrinogen III + 2 S-Adenosyl-L-methionine <=> Protoporphyrinogen IX + 2 CO2 + 2 L-Methionine + 2 5'-Deoxyadenosine (R06895, EC 1.3.98.3). Catalysed by oxygen-independent coproporphyrinogen III oxidase: THSYN_17785, THSYN_31380.
Step 9: Protoporphyrinogen IX => Protoporphyrin. Protoporphyrinogen IX + 3 Oxygen <=> Protoporphyrin + 3 Hydrogen peroxide (R03222, EC 1.3.3.4). Catalysed by protoporphyrinogen/coproporphyrinogen III oxidase: THSYN_03790.
Step 10: Protoporphyrin => Heme. Protoporphyrin + Fe2+ <=> Heme + 2 H+ (R00310, EC 4.98.1.1). Catalysed by protoporphyrin/coproporphyrin ferrochelatase: THSYN_09060.

[Cobalamin biosynthesis, cobyrinate a,c-diamide => cobalamin (module M00122, complete in this genome)]
Step 1: Cob(II)yrinate a,c diamide => Adenosyl cobyrinate a,c diamide. 2 ATP + 2 Cob(II)yrinate a,c diamide + [Reduced NADPH---hemoprotein reductase] <=> 2 Triphosphate + 2 Adenosyl cobyrinate a,c diamide + [Oxidized NADPH---hemoprotein reductase] (R12184, EC 2.5.1.17). Catalysed by cob(I)alamin adenosyltransferase: THSYN_13985.
Step 2: Adenosyl cobyrinate a,c diamide => Adenosyl cobyrinate hexaamide. Adenosyl cobyrinate a,c diamide + 4 L-Glutamine + 4 ATP + 4 H2O <=> Adenosyl cobyrinate hexaamide + 4 L-Glutamate + 4 Orthophosphate + 4 ADP (R05225, EC 6.3.5.10). Catalysed by adenosylcobyric acid synthase: THSYN_32160.
Step 3: Adenosyl cobyrinate hexaamide => Adenosyl cobinamide. ATP + Adenosyl cobyrinate hexaamide + (R)-1-Aminopropan-2-ol <=> ADP + Orthophosphate + Adenosyl cobinamide (R07302, EC 6.3.1.10). Catalysed by adenosylcobinamide-phosphate synthase: THSYN_32180.
Step 4: Adenosyl cobinamide => Adenosyl cobinamide phosphate. Adenosyl cobinamide + ATP <=> Adenosyl cobinamide phosphate + ADP (R05221, EC 2.7.1.156). Catalysed by adenosylcobinamide kinase / adenosylcobinamide-phosphate guanylyltransferase: THSYN_13990. Alternatively: Adenosyl cobinamide + GTP <=> Adenosyl cobinamide phosphate + GDP (R06558, EC 2.7.1.156). Catalysed by adenosylcobinamide kinase / adenosylcobinamide-phosphate guanylyltransferase: THSYN_13990.
  Alternative to steps 3-4: Adenosyl cobyrinate hexaamide => Adenosyl cobinamide phosphate. Adenosyl cobyrinate hexaamide + D-1-Aminopropan-2-ol O-phosphate + ATP <=> Adenosyl cobinamide phosphate + ADP + Orthophosphate (R06529, EC 6.3.1.10). Catalysed by adenosylcobinamide-phosphate synthase: THSYN_32180.
Step 5: Adenosyl cobinamide phosphate => Adenosine-GDP-cobinamide. Adenosyl cobinamide phosphate + GTP <=> Adenosine-GDP-cobinamide + Diphosphate (R05222, EC 2.7.7.62). Catalysed by adenosylcobinamide kinase / adenosylcobinamide-phosphate guanylyltransferase: THSYN_13990.
Step 6: New starting compound: Dimethylbenzimidazole => N1-(5-Phospho-alpha-D-ribosyl)-5,6-dimethylbenzimidazole. Nicotinate D-ribonucleotide + Dimethylbenzimidazole <=> Nicotinate + N1-(5-Phospho-alpha-D-ribosyl)-5,6-dimethylbenzimidazole + H+ (R04148, EC 2.4.2.21). Catalysed by nicotinate-nucleotide--dimethylbenzimidazole phosphoribosyltransferase: THSYN_13995.
Step 7: N1-(5-Phospho-alpha-D-ribosyl)-5,6-dimethylbenzimidazole => alpha-Ribazole. N1-(5-Phospho-alpha-D-ribosyl)-5,6-dimethylbenzimidazole + H2O <=> alpha-Ribazole + Orthophosphate (R04594, EC 3.1.3.73). Catalysed by alpha-ribazole phosphatase: THSYN_08625, THSYN_17270.
Step 8: Adenosine-GDP-cobinamide + alpha-Ribazole => Cobamide coenzyme. Cobamide coenzyme + GMP <=> Adenosine-GDP-cobinamide + alpha-Ribazole (R05223, EC 2.7.8.26). Catalysed by adenosylcobinamide-GDP ribazoletransferase: THSYN_17265.

[Pimeloyl-ACP biosynthesis, BioC-BioH pathway, malonyl-ACP => pimeloyl-ACP (module M00572, complete in this genome)]
Step 1: Malonyl-[acyl-carrier protein] => Malonyl-[acp] methyl ester. S-Adenosyl-L-methionine + Malonyl-[acyl-carrier protein] <=> S-Adenosyl-L-homocysteine + Malonyl-[acp] methyl ester (R09543, EC 2.1.1.197). Catalysed by malonyl-CoA O-methyltransferase: THSYN_11510.
Step 2: Malonyl-[acp] methyl ester => 3-Ketoglutaryl-[acp] methyl ester. Malonyl-[acp] methyl ester + Malonyl-[acyl-carrier protein] <=> 3-Ketoglutaryl-[acp] methyl ester + CO2 + Acyl-carrier protein (R10115, EC 2.3.1.179, 2.3.1.41). Catalysed by 3-oxoacyl-[acyl-carrier-protein] synthase I: THSYN_02985; 3-oxoacyl-[acyl-carrier-protein] synthase II: THSYN_16075.
Step 3: 3-Ketoglutaryl-[acp] methyl ester => 3-Hydroxyglutaryl-[acp] methyl ester. 3-Ketoglutaryl-[acp] methyl ester + NADPH + H+ <=> 3-Hydroxyglutaryl-[acp] methyl ester + NADP+ (R10116, EC 1.1.1.100). Catalysed by 3-oxoacyl-[acyl-carrier protein] reductase: THSYN_12480, fabG (THSYN_16085), THSYN_19515.
Step 4: 3-Hydroxyglutaryl-[acp] methyl ester => Enoylglutaryl-[acp] methyl ester. 3-Hydroxyglutaryl-[acp] methyl ester <=> Enoylglutaryl-[acp] methyl ester + H2O (R10117, EC 4.2.1.59). Catalysed by 3-hydroxyacyl-[acyl-carrier-protein] dehydratase: THSYN_02995, THSYN_21835.
Step 5: Enoylglutaryl-[acp] methyl ester => Glutaryl-[acp] methyl ester. Enoylglutaryl-[acp] methyl ester + NADPH + H+ <=> Glutaryl-[acp] methyl ester + NADP+ (R10118, EC 1.3.1.10). Catalysed by enoyl-[acyl-carrier protein] reductase I: THSYN_06285, THSYN_13045, THSYN_30770.
Step 6: Glutaryl-[acp] methyl ester => 3-Ketopimeloyl-[acp] methyl ester. Glutaryl-[acp] methyl ester + Malonyl-[acyl-carrier protein] <=> 3-Ketopimeloyl-[acp] methyl ester + CO2 + Acyl-carrier protein (R10119, EC 2.3.1.179, 2.3.1.41). Catalysed by 3-oxoacyl-[acyl-carrier-protein] synthase I: THSYN_02985; 3-oxoacyl-[acyl-carrier-protein] synthase II: THSYN_16075.
Step 7: 3-Ketopimeloyl-[acp] methyl ester => 3-Hydroxypimeloyl-[acp] methyl ester. 3-Ketopimeloyl-[acp] methyl ester + NADPH + H+ <=> 3-Hydroxypimeloyl-[acp] methyl ester + NADP+ (R10120, EC 1.1.1.100). Catalysed by 3-oxoacyl-[acyl-carrier protein] reductase: THSYN_12480, fabG, THSYN_19515.
Step 8: 3-Hydroxypimeloyl-[acp] methyl ester => Enoylpimeloyl-[acp] methyl ester. 3-Hydroxypimeloyl-[acp] methyl ester <=> Enoylpimeloyl-[acp] methyl ester + H2O (R10121, EC 4.2.1.59). Catalysed by 3-hydroxyacyl-[acyl-carrier-protein] dehydratase: THSYN_02995, THSYN_21835.
Step 9: Enoylpimeloyl-[acp] methyl ester => Pimeloyl-[acyl-carrier protein] methyl ester. Enoylpimeloyl-[acp] methyl ester + NADPH + H+ <=> Pimeloyl-[acyl-carrier protein] methyl ester + NADP+ (R10122, EC 1.3.1.10). Catalysed by enoyl-[acyl-carrier protein] reductase I: THSYN_06285, THSYN_13045, THSYN_30770.
Step 10: Pimeloyl-[acyl-carrier protein] methyl ester => Pimeloyl-[acyl-carrier protein]. Pimeloyl-[acyl-carrier protein] methyl ester + H2O <=> Pimeloyl-[acyl-carrier protein] + Methanol (R09725, EC 3.1.1.85). Catalysed by pimeloyl-[acyl-carrier protein] methyl ester esterase: THSYN_11515.

[Riboflavin biosynthesis, plants and bacteria, GTP => riboflavin/FMN/FAD (module M00125, complete in this genome)]
Step 1: GTP => 2,5-Diamino-6-(5-phospho-D-ribosylamino)pyrimidin-4(3H)-one. GTP + 4 H2O <=> Formate + 2,5-Diamino-6-(5-phospho-D-ribosylamino)pyrimidin-4(3H)-one + 2 Orthophosphate (R00425, EC 3.5.4.25). Catalysed by 3,4-dihydroxy 2-butanone 4-phosphate synthase / GTP cyclohydrolase II: THSYN_26070.
Step 2: 2,5-Diamino-6-(5-phospho-D-ribosylamino)pyrimidin-4(3H)-one => 5-Amino-6-(5'-phosphoribosylamino)uracil. 2,5-Diamino-6-(5-phospho-D-ribosylamino)pyrimidin-4(3H)-one + H2O <=> 5-Amino-6-(5'-phosphoribosylamino)uracil + Ammonia (R03459, EC 3.5.4.26). Catalysed by diaminohydroxyphosphoribosylaminopyrimidine deaminase / 5-amino-6-(5-phosphoribosylamino)uracil reductase: THSYN_16585, THSYN_30315.
Step 3: 5-Amino-6-(5'-phosphoribosylamino)uracil => 5-Amino-6-(5'-phospho-D-ribitylamino)uracil. 5-Amino-6-(5'-phospho-D-ribitylamino)uracil + NADP+ <=> 5-Amino-6-(5'-phosphoribosylamino)uracil + NADPH + H+ (R03458, EC 1.1.1.193). Catalysed by diaminohydroxyphosphoribosylaminopyrimidine deaminase / 5-amino-6-(5-phosphoribosylamino)uracil reductase: THSYN_16585, THSYN_30315.
Step 4: 5-Amino-6-(5'-phospho-D-ribitylamino)uracil => 5-Amino-6-(1-D-ribitylamino)uracil. 5-Amino-6-(5'-phospho-D-ribitylamino)uracil + H2O <=> 5-Amino-6-(1-D-ribitylamino)uracil + Orthophosphate (R07280, EC 3.1.3.104). Catalysed by FMN hydrolase / 5-amino-6-(5-phospho-D-ribitylamino)uracil phosphatase: THSYN_28350.
Step 5: New starting compound: D-Ribulose 5-phosphate => L-3,4-Dihydroxybutan-2-one 4-phosphate. D-Ribulose 5-phosphate <=> L-3,4-Dihydroxybutan-2-one 4-phosphate + Formate (R07281, EC 4.1.99.12). Catalysed by 3,4-dihydroxy 2-butanone 4-phosphate synthase / GTP cyclohydrolase II: THSYN_26070.
Step 6: 5-Amino-6-(1-D-ribitylamino)uracil + L-3,4-Dihydroxybutan-2-one 4-phosphate => 6,7-Dimethyl-8-(D-ribityl)lumazine. 5-Amino-6-(1-D-ribitylamino)uracil + L-3,4-Dihydroxybutan-2-one 4-phosphate <=> 6,7-Dimethyl-8-(D-ribityl)lumazine + 2 H2O + Orthophosphate (R04457, EC 2.5.1.78). Catalysed by 6,7-dimethyl-8-ribityllumazine synthase: THSYN_26075.
Step 7: 6,7-Dimethyl-8-(D-ribityl)lumazine => Riboflavin. 2 6,7-Dimethyl-8-(D-ribityl)lumazine <=> Riboflavin + 5-Amino-6-(1-D-ribitylamino)uracil (R00066, EC 2.5.1.9). Catalysed by riboflavin synthase: THSYN_16580.
Step 8: Riboflavin => FMN. ATP + Riboflavin <=> ADP + FMN (R00549, EC 2.7.1.26). Catalysed by riboflavin kinase / FMN adenylyltransferase: THSYN_20995.
Step 9: FMN => FAD. ATP + FMN <=> Diphosphate + FAD (R00161, EC 2.7.7.2). Catalysed by riboflavin kinase / FMN adenylyltransferase: THSYN_20995.

[Ubiquinone biosynthesis, prokaryotes, chorismate (+ polyprenyl-PP) => ubiquinol (module M00117, complete in this genome)]
Step 1: Chorismate <=> 4-Hydroxybenzoate. 4-Hydroxybenzoate + Pyruvate <=> Chorismate (R01302, EC 4.1.3.40). Catalysed by chorismate lyase / 3-hydroxybenzoate synthase: THSYN_02965.
Step 2: 4-Hydroxybenzoate + all-trans-Polyprenyl diphosphate => 4-Hydroxy-3-polyprenylbenzoate. all-trans-Polyprenyl diphosphate + 4-Hydroxybenzoate <=> 4-Hydroxy-3-polyprenylbenzoate + Diphosphate (R05000, EC 2.5.1.39). Catalysed by 4-hydroxybenzoate polyprenyltransferase: THSYN_07715.
Step 3: 4-Hydroxy-3-polyprenylbenzoate => 2-Polyprenylphenol. 2-Polyprenylphenol + CO2 <=> 4-Hydroxy-3-polyprenylbenzoate (R04985, EC 4.1.1.98). Catalysed by 4-hydroxy-3-polyprenylbenzoate decarboxylase: THSYN_23520; flavin prenyltransferase: THSYN_11205.
Step 4: 2-Polyprenylphenol => 2-Polyprenyl-6-hydroxyphenol. 2-Polyprenylphenol + NADPH + H+ + Oxygen <=> 2-Polyprenyl-6-hydroxyphenol + NADP+ + H2O (R08768, EC 1.14.13.240). Catalysed by 2-polyprenylphenol 6-hydroxylase: THSYN_02260.
Step 5: 2-Polyprenyl-6-hydroxyphenol => 2-Polyprenyl-6-methoxyphenol. 2-Polyprenyl-6-hydroxyphenol + S-Adenosyl-L-methionine <=> 2-Polyprenyl-6-methoxyphenol + S-Adenosyl-L-homocysteine (R08769, EC 2.1.1.222). Catalysed by 2-polyprenyl-6-hydroxyphenyl methylase / 3-demethylubiquinone-9 3-methyltransferase: THSYN_16600, THSYN_27855.
Step 6: 2-Polyprenyl-6-methoxyphenol => 2-Methoxy-6-all-trans-polyprenyl-1,4-benzoquinol. 2-Polyprenyl-6-methoxyphenol + Oxygen <=> 2-Methoxy-6-all-trans-polyprenyl-1,4-benzoquinol + H2O (R12658, EC 1.14.13.-). Catalysed by 2-octaprenyl-6-methoxyphenol hydroxylase: THSYN_02255.
Step 7: 2-Methoxy-6-all-trans-polyprenyl-1,4-benzoquinol => 5-Methoxy-2-methyl-3-(all-trans-polyprenyl)benzene-1,4-diol. S-Adenosyl-L-methionine + 2-Methoxy-6-all-trans-polyprenyl-1,4-benzoquinol <=> S-Adenosyl-L-homocysteine + 5-Methoxy-2-methyl-3-(all-trans-polyprenyl)benzene-1,4-diol (R09737, EC 2.1.1.201). Catalysed by demethylmenaquinone methyltransferase / 2-methoxy-6-polyprenyl-1,4-benzoquinol methylase: THSYN_01520.
Step 8: 5-Methoxy-2-methyl-3-(all-trans-polyprenyl)benzene-1,4-diol => 3-Demethylubiquinol. 5-Methoxy-2-methyl-3-(all-trans-polyprenyl)benzene-1,4-diol + Reduced acceptor + Oxygen <=> 3-Demethylubiquinol + Acceptor + H2O (R12067, EC 1.14.99.60). Catalysed by 3-demethoxyubiquinol 3-hydroxylase: THSYN_26240.
Step 9: 3-Demethylubiquinol => Ubiquinol. S-Adenosyl-L-methionine + 3-Demethylubiquinol <=> S-Adenosyl-L-homocysteine + Ubiquinol (R12657, EC 2.1.1.64). Catalysed by 2-polyprenyl-6-hydroxyphenyl methylase / 3-demethylubiquinone-9 3-methyltransferase: THSYN_16600, THSYN_27855.

[Siroheme biosynthesis, glutamyl-tRNA => siroheme (module M00846, complete in this genome)]
Step 1: L-Glutamyl-tRNA(Glu) => (S)-4-Amino-5-oxopentanoate. Reaction R04109 (THSYN_27425), as in step 2 of module M00121.
Step 2: (S)-4-Amino-5-oxopentanoate => 5-Aminolevulinate. Reaction R02272 (THSYN_03820), as in step 3 of module M00121.
Step 3: 5-Aminolevulinate => Porphobilinogen. Reaction R00036 (THSYN_25610), as in step 4 of module M00121.
Step 4: Porphobilinogen => Hydroxymethylbilane. Reaction R00084 (THSYN_05585), as in step 5 of module M00121.
Step 5: Hydroxymethylbilane => Uroporphyrinogen III. Reaction R03165 (THSYN_05590), as in step 6 of module M00121.
Step 6: Uroporphyrinogen III => Precorrin 2. 2 S-Adenosyl-L-methionine + Uroporphyrinogen III <=> 2 S-Adenosyl-L-homocysteine + Precorrin 2 (R03194, EC 2.1.1.107). Catalysed by uroporphyrin-III C-methyltransferase / precorrin-2 dehydrogenase / sirohydrochlorin ferrochelatase: THSYN_17305.
Step 7: Precorrin 2 => Sirohydrochlorin. Precorrin 2 + NAD+ <=> Sirohydrochlorin + NADH + H+ (R03947, EC 1.3.1.76). Catalysed by uroporphyrin-III C-methyltransferase / precorrin-2 dehydrogenase / sirohydrochlorin ferrochelatase: THSYN_17305.
Step 8: Sirohydrochlorin => Siroheme. Siroheme + 2 H+ <=> Fe2+ + Sirohydrochlorin (R02864, EC 4.99.1.4). Catalysed by uroporphyrin-III C-methyltransferase / precorrin-2 dehydrogenase / sirohydrochlorin ferrochelatase: THSYN_17305.

[Ubiquinone biosynthesis, O2-independent, prokaryotes, chorismate (+ polyprenyl-PP) => ubiquinol (module M00989, complete in this genome)]
Step 1: Chorismate <=> 4-Hydroxybenzoate. Reaction R01302 (THSYN_02965), as in step 1 of module M00117.
Step 2: 4-Hydroxybenzoate + all-trans-Polyprenyl diphosphate => 4-Hydroxy-3-polyprenylbenzoate. Reaction R05000 (THSYN_07715), as in step 2 of module M00117.
Step 3: 4-Hydroxy-3-polyprenylbenzoate => 2-Polyprenylphenol. Reaction R04985 (THSYN_23520, THSYN_11205), as in step 3 of module M00117.
Step 4: 2-Polyprenylphenol => 2-Polyprenyl-6-hydroxyphenol. 2-Polyprenylphenol + Prephenate + Acceptor <=> 2-Polyprenyl-6-hydroxyphenol + Phenylpyruvate + CO2 + Reduced acceptor (R13439, EC 1.97.1.15). Catalysed by 2-(all-trans-polyprenyl)phenol 6-hydroxylase (prephenate) UbiU: THSYN_10210; 2-(all-trans-polyprenyl)phenol 6-hydroxylase (prephenate) UbiV: THSYN_10205.
Step 5: 2-Polyprenyl-6-hydroxyphenol => 2-Polyprenyl-6-methoxyphenol. Reaction R08769 (THSYN_16600, THSYN_27855), as in step 5 of module M00117.
Step 6: 2-Polyprenyl-6-methoxyphenol => 2-Methoxy-6-all-trans-polyprenyl-1,4-benzoquinol. 2-Polyprenyl-6-methoxyphenol + Prephenate + Acceptor <=> 2-Methoxy-6-all-trans-polyprenyl-1,4-benzoquinol + Phenylpyruvate + CO2 + Reduced acceptor (R13440, EC 1.97.1.15). Catalysed by 2-(all-trans-polyprenyl)phenol 6-hydroxylase (prephenate) UbiU: THSYN_10210; 2-(all-trans-polyprenyl)phenol 6-hydroxylase (prephenate) UbiV: THSYN_10205.
Step 7: 2-Methoxy-6-all-trans-polyprenyl-1,4-benzoquinol => 5-Methoxy-2-methyl-3-(all-trans-polyprenyl)benzene-1,4-diol. Reaction R09737 (THSYN_01520), as in step 7 of module M00117.
Step 8: 5-Methoxy-2-methyl-3-(all-trans-polyprenyl)benzene-1,4-diol => 3-Demethylubiquinol. 5-Methoxy-2-methyl-3-(all-trans-polyprenyl)benzene-1,4-diol + Prephenate + Acceptor <=> 3-Demethylubiquinol + Phenylpyruvate + CO2 + Reduced acceptor (R13441, EC 1.97.1.15). Catalysed by 2-(all-trans-polyprenyl)phenol 6-hydroxylase (prephenate) UbiU: THSYN_10210; 2-(all-trans-polyprenyl)phenol 6-hydroxylase (prephenate) UbiV: THSYN_10205.
Step 9: 3-Demethylubiquinol => Ubiquinol. Reaction R12657 (THSYN_16600, THSYN_27855), as in step 9 of module M00117.

[Tetrahydrofolate biosynthesis, GTP => THF (module M00126, complete in this genome)]
Step 1: GTP => Formamidopyrimidine nucleoside triphosphate. GTP + H2O <=> Formamidopyrimidine nucleoside triphosphate (R00428, EC 3.5.4.16). Catalysed by GTP cyclohydrolase IA: THSYN_22445; GTP cyclohydrolase IB: THSYN_28165.
Step 2: Formamidopyrimidine nucleoside triphosphate => 2,5-Diaminopyrimidine nucleoside triphosphate. Formamidopyrimidine nucleoside triphosphate + H2O <=> 2,5-Diaminopyrimidine nucleoside triphosphate + Formate (R05046, EC 3.5.4.16). Catalysed by GTP cyclohydrolase IA: THSYN_22445; GTP cyclohydrolase IB: THSYN_28165.
Step 3: 2,5-Diaminopyrimidine nucleoside triphosphate <=> 2,5-Diamino-6-(5'-triphosphoryl-3',4'-trihydroxy-2'-oxopentyl)-amino-4-oxopyrimidine (R05048, EC 3.5.4.16). Catalysed by GTP cyclohydrolase IA: THSYN_22445; GTP cyclohydrolase IB: THSYN_28165.
Step 4: 2,5-Diamino-6-(5'-triphosphoryl-3',4'-trihydroxy-2'-oxopentyl)-amino-4-oxopyrimidine => 7,8-Dihydroneopterin 3'-triphosphate. 7,8-Dihydroneopterin 3'-triphosphate + H2O <=> 2,5-Diamino-6-(5'-triphosphoryl-3',4'-trihydroxy-2'-oxopentyl)-amino-4-oxopyrimidine (R04639, EC 3.5.4.16). Catalysed by GTP cyclohydrolase IA: THSYN_22445; GTP cyclohydrolase IB: THSYN_28165.
Step 5: 7,8-Dihydroneopterin 3'-triphosphate => Dihydroneopterin phosphate. 7,8-Dihydroneopterin 3'-triphosphate + H2O <=> Dihydroneopterin phosphate + Diphosphate (R04638, EC 3.6.1.67). Catalysed by dihydroneopterin triphosphate diphosphatase: THSYN_05320.
Step 6: Dihydroneopterin phosphate => 7,8-Dihydroneopterin. Reaction R04621.
Step 7: 7,8-Dihydroneopterin => 6-(Hydroxymethyl)-7,8-dihydropterin. 7,8-Dihydroneopterin <=> Glycolaldehyde + 6-(Hydroxymethyl)-7,8-dihydropterin (R03504, EC 4.1.2.25). Catalysed by 7,8-dihydroneopterin aldolase/epimerase/oxygenase: THSYN_12485.
Step 8: 6-(Hydroxymethyl)-7,8-dihydropterin => 6-Hydroxymethyl-7,8-dihydropterin diphosphate. ATP + 6-(Hydroxymethyl)-7,8-dihydropterin <=> AMP + 6-Hydroxymethyl-7,8-dihydropterin diphosphate (R03503, EC 2.7.6.3). Catalysed by 2-amino-4-hydroxy-6-hydroxymethyldihydropteridine diphosphokinase: THSYN_17675.
Step 9: From the product of step 7: 6-(Hydroxymethyl)-7,8-dihydropterin => Dihydropteroate. 6-(Hydroxymethyl)-7,8-dihydropterin + 4-Aminobenzoate <=> Dihydropteroate + H2O (R03066, EC 2.5.1.15). Catalysed by dihydropteroate synthase: THSYN_25950.
Step 10: From the product of step 8: 6-Hydroxymethyl-7,8-dihydropterin diphosphate => Dihydropteroate. 6-Hydroxymethyl-7,8-dihydropterin diphosphate + 4-Aminobenzoate <=> Diphosphate + Dihydropteroate (R03067, EC 2.5.1.15). Catalysed by dihydropteroate synthase: THSYN_25950.
Step 11: Dihydropteroate => Dihydrofolate. ATP + Dihydropteroate + L-Glutamate <=> ADP + Orthophosphate + Dihydrofolate (R02237, EC 6.3.2.12, 6.3.2.17). Catalysed by dihydrofolate synthase / folylpolyglutamate synthase: THSYN_10875.
Step 12: Dihydrofolate <=> Tetrahydrofolate. Tetrahydrofolate + NAD+ <=> Dihydrofolate + NADH + H+ (R00936, EC 1.5.1.3). Catalysed by dihydrofolate reductase: THSYN_03250. Alternatively: Tetrahydrofolate + NADP+ <=> Dihydrofolate + NADPH + H+ (R00939, EC 1.5.1.3). Catalysed by dihydrofolate reductase: THSYN_03250.

[Pyrimidine ribonucleotide biosynthesis, UMP => UDP/UTP,CDP/CTP (module M00052, complete in this genome)]
Step 1: UMP <=> UDP. ATP + UMP <=> ADP + UDP (R00158, EC 2.7.4.22). Catalysed by uridylate kinase: THSYN_21880.
Step 2: UDP <=> UTP. ATP + UDP <=> ADP + UTP (R00156, EC 2.7.4.6). Catalysed by nucleoside-diphosphate kinase: THSYN_07575.
Step 3: UTP => CTP. ATP + UTP + Ammonia <=> ADP + Orthophosphate + CTP (R00571, EC 6.3.4.2). Catalysed by CTP synthase: pyrG (THSYN_20245). Alternatively: ATP + UTP + L-Glutamine + H2O <=> ADP + Orthophosphate + CTP + L-Glutamate (R00573, EC 6.3.4.2). Catalysed by CTP synthase: pyrG.
Step 4: CTP <=> CDP. ATP + CDP <=> ADP + CTP (R00570, EC 2.7.4.6). Catalysed by nucleoside-diphosphate kinase: THSYN_07575.

[NAD biosynthesis, aspartate => quinolinate => NAD (module M00115, complete in this genome)]
Step 1: L-Aspartate => Iminoaspartate. L-Aspartate + Oxygen <=> Iminoaspartate + Hydrogen peroxide (R00481, EC 1.4.3.16). Catalysed by L-aspartate oxidase: THSYN_08290.
Step 2: Iminoaspartate => Quinolinate. Quinolinate + 2 H2O + Orthophosphate <=> Iminoaspartate + Glycerone phosphate (R04292, EC 2.5.1.72). Catalysed by quinolinate synthase: THSYN_13610.
Step 3: Quinolinate => Nicotinate D-ribonucleotide. Nicotinate D-ribonucleotide + Diphosphate + CO2 <=> Quinolinate + 5-Phospho-alpha-D-ribose 1-diphosphate (R03348, EC 2.4.2.19). Catalysed by nicotinate-nucleotide pyrophosphorylase (carboxylating): THSYN_01910.
Step 4: Nicotinate D-ribonucleotide => Deamino-NAD+. ATP + Nicotinate D-ribonucleotide <=> Diphosphate + Deamino-NAD+ (R03005, EC 2.7.7.18). Catalysed by nicotinate-nucleotide adenylyltransferase: THSYN_03240.
Step 5: Deamino-NAD+ => NAD+. ATP + Deamino-NAD+ + L-Glutamine + H2O <=> AMP + Diphosphate + NAD+ + L-Glutamate (R00257, EC 6.3.5.1). Catalysed by NAD+ synthase (glutamine-hydrolysing): THSYN_00860.

[Coenzyme A biosynthesis, pantothenate => CoA (module M00120, complete in this genome)]
Step 1: Pantothenate => D-4'-Phosphopantothenate. ATP + Pantothenate <=> ADP + D-4'-Phosphopantothenate (R03018, EC 2.7.1.33). Catalysed by type III pantothenate kinase: THSYN_07620.
Step 2: D-4'-Phosphopantothenate => (R)-4'-Phosphopantothenoyl-L-cysteine. CTP + D-4'-Phosphopantothenate + L-Cysteine <=> CMP + Diphosphate + (R)-4'-Phosphopantothenoyl-L-cysteine (R04231, EC 6.3.2.5). Catalysed by phosphopantothenoylcysteine decarboxylase / phosphopantothenate---cysteine ligase: THSYN_20550.
Step 3: (R)-4'-Phosphopantothenoyl-L-cysteine => Pantetheine 4'-phosphate. (R)-4'-Phosphopantothenoyl-L-cysteine <=> Pantetheine 4'-phosphate + CO2 (R03269, EC 4.1.1.36). Catalysed by phosphopantothenoylcysteine decarboxylase / phosphopantothenate---cysteine ligase: THSYN_20550.
Step 4: Pantetheine 4'-phosphate => Dephospho-CoA. ATP + Pantetheine 4'-phosphate <=> Diphosphate + Dephospho-CoA (R03035, EC 2.7.7.3). Catalysed by pantetheine-phosphate adenylyltransferase: THSYN_19625.
Step 5: Dephospho-CoA => CoA. ATP + Dephospho-CoA <=> ADP + CoA (R00130, EC 2.7.1.24). Catalysed by dephospho-CoA kinase: THSYN_27930.

[Biotin biosynthesis, pimeloyl-ACP/CoA => biotin (module M00123, complete in this genome)]
Step 1: Pimeloyl-[acyl-carrier protein] => 8-Amino-7-oxononanoate. Pimeloyl-[acyl-carrier protein] + L-Alanine <=> 8-Amino-7-oxononanoate + Acyl-carrier protein + CO2 (R10124, EC 2.3.1.47). Catalysed by 8-amino-7-oxononanoate synthase: THSYN_11520.
Step 2: New starting compound: Pimeloyl-CoA => 8-Amino-7-oxononanoate. Pimeloyl-CoA + L-Alanine <=> 8-Amino-7-oxononanoate + CoA + CO2 (R03210, EC 2.3.1.47). Catalysed by 8-amino-7-oxononanoate synthase: THSYN_11520.
Step 3: 8-Amino-7-oxononanoate => 7,8-Diaminononanoate. S-Adenosyl-L-methionine + 8-Amino-7-oxononanoate <=> S-Adenosyl-4-methylthio-2-oxobutanoate + 7,8-Diaminononanoate (R03231, EC 2.6.1.62). Catalysed by adenosylmethionine---8-amino-7-oxononanoate aminotransferase: THSYN_13155.
Step 4: 7,8-Diaminononanoate => Dethiobiotin. ATP + 7,8-Diaminononanoate + CO2 <=> ADP + Orthophosphate + Dethiobiotin (R03182, EC 6.3.3.3). Catalysed by dethiobiotin synthetase: THSYN_11505.
Step 5: Dethiobiotin => Biotin. Dethiobiotin + Sulfur donor + 2 S-Adenosyl-L-methionine + 2 e- + 2 H+ <=> Biotin + 2 L-Methionine + 2 5'-Deoxyadenosine (R01078, EC 2.8.1.6). Catalysed by biotin synthase: THSYN_11525.

[Molybdenum cofactor biosynthesis, GTP => molybdenum cofactor (module M00880, complete in this genome)]
Step 1: GTP => (8S)-3',8-Cyclo-7,8-dihydroguanosine 5'-triphosphate. GTP + S-Adenosyl-L-methionine + Reduced acceptor <=> (8S)-3',8-Cyclo-7,8-dihydroguanosine 5'-triphosphate + 5'-Deoxyadenosine + L-Methionine + Acceptor (R09394, EC 4.1.99.22). Catalysed by GTP 3',8-cyclase: THSYN_14190.
Step 2: (8S)-3',8-Cyclo-7,8-dihydroguanosine 5'-triphosphate => Precursor Z. (8S)-3',8-Cyclo-7,8-dihydroguanosine 5'-triphosphate + H2O <=> Precursor Z + Diphosphate (R11372, EC 4.6.1.17). Catalysed by cyclic pyranopterin monophosphate synthase: THSYN_02280.
Step 3: Precursor Z => Molybdopterin. Precursor Z + 2 Thiocarboxy-[sulfur-carrier protein] <=> Molybdopterin + 2 Sulfur-carrier protein (R09395, EC 2.8.1.12). Catalysed by molybdopterin synthase catalytic subunit: THSYN_28525.
Step 4: Molybdopterin => Adenylated molybdopterin. ATP + Molybdopterin <=> Diphosphate + Adenylated molybdopterin (R09726, EC 2.7.7.75). Catalysed by molybdopterin adenylyltransferase: THSYN_22075.
Step 5: Adenylated molybdopterin => Molybdoenzyme molybdenum cofactor. Adenylated molybdopterin + Molybdate <=> Molybdoenzyme molybdenum cofactor + AMP + H2O (R09735, EC 2.10.1.1). Catalysed by molybdopterin molybdotransferase: THSYN_22080.

[Adenine ribonucleotide biosynthesis, IMP => ADP,ATP (module M00049, complete in this genome)]
Step 1: IMP => N6-(1,2-Dicarboxyethyl)-AMP. GTP + IMP + L-Aspartate <=> GDP + Orthophosphate + N6-(1,2-Dicarboxyethyl)-AMP (R01135, EC 6.3.4.4). Catalysed by adenylosuccinate synthase: THSYN_16205.
Step 2: N6-(1,2-Dicarboxyethyl)-AMP => AMP. N6-(1,2-Dicarboxyethyl)-AMP <=> Fumarate + AMP (R01083, EC 4.3.2.2). Catalysed by adenylosuccinate lyase: THSYN_10445.
Step 3: AMP => ADP. ATP + AMP <=> 2 ADP (R00127, EC 2.7.4.3). Catalysed by adenylate kinase: THSYN_06645.
